Glycolysis/gluconeogenesis in Enterococcus faecalis RC73
Subsystem of AGORA2 Enterococcus faecalis RC73, a genome-scale metabolic model of Enterococcus faecalis RC73, version 2.01. It holds 30 reactions and 38 genes.

1. 6-phospho-beta-glucosidase, EC 3.2.1.86
   H2O + Salicin 6-phosphate → 2-(Hydroxymethyl)phenol + D-Glucose 6-phosphate  (cytosol)
   Genes: UOE_RS08290 or UOE_RS13145 or UOE_RS08295 or UOE_RS14660 or UOE_RS18170 or UOE_RS08385 or UOE_RS14050

2. alpha-D-Glucose 6-phosphate ketol-isomerase, EC 5.3.1.9
   D-Glucose 6-phosphate ⇌ beta-D-glucose 6-phosphate  (cytosol)
   Genes: UOE_RS14075

3. beta-D-Glucose 6-phosphate ketol-isomerase, EC 5.3.1.9
   beta-D-glucose 6-phosphate ⇌ D-Fructose 6-phosphate  (cytosol)
   Genes: UOE_RS14075

4. Phosphofructokinase, EC 2.7.1.11
   ATP + D-Fructose 6-phosphate → ADP + D-Fructose 1,6-bisphosphate + H+  (cytosol)
   Genes: 1158678.3.1000_22.peg

5. Fructose-Bisphosphate Aldolase, EC 4.1.2.13
   D-Fructose 1,6-bisphosphate ⇌ Dihydroxyacetone phosphate + Glyceraldehyde 3-phosphate  (cytosol)
   Genes: 1158678.3.1189_5.peg

6. Triose-Phosphate Isomerase, EC 5.3.1.1
   Dihydroxyacetone phosphate ⇌ Glyceraldehyde 3-phosphate  (cytosol)
   Genes: 1158678.3.1841_45.peg

7. Glyceraldehyde-3-Phosphate Dehydrogenase, EC 1.2.1.12, 1.2.1.59
   Glyceraldehyde 3-phosphate + NAD+ + phosphate ⇌ 3-Phospho-D-glyceroyl phosphate + H+ + NADH  (cytosol)
   Genes: 1158678.3.1483_11.peg

8. Phosphoglycerate Kinase, EC 2.7.2.3
   3-Phospho-D-glycerate + ATP ⇌ 3-Phospho-D-glyceroyl phosphate + ADP  (cytosol)
   Genes: 1158678.3.1842_30.peg

9. Fructose-Bisphosphatase, EC 3.1.3.11
   D-Fructose 1,6-bisphosphate + H2O → D-Fructose 6-phosphate + phosphate  (cytosol)
   Genes: 1158678.3.1457_9.peg

10. Glucose-6-Phosphate Isomerase, EC 5.3.1.9
   D-Glucose 6-phosphate ⇌ D-Fructose 6-phosphate  (cytosol)
   Genes: 1158678.3.1441_27.peg

11. phosphoglucomutase, EC 5.4.2.2
   beta D-Glucose 1-phosphate ⇌ beta-D-glucose 6-phosphate  (cytosol)
   Genes: UOE_RS11320 or UOE_RS05855

12. Phosphoglucomutase, EC 5.4.2.2, 5.4.2.5, 5.4.2.8
   D-Glucose 1-phosphate ⇌ D-Glucose 6-phosphate  (cytosol)

13. Salicin 6 phosphate glucohydrolase, EC 3.2.1.86
   H2O + Salicin 6-phosphate → 2-(Hydroxymethyl)phenol + beta-D-glucose 6-phosphate  (cytosol)
   Genes: UOE_RS14050 or UOE_RS14660 or UOE_RS18170 or UOE_RS08385 or UOE_RS08295 or UOE_RS08290 or UOE_RS13145

14. Arbutin 6-phosphate glucohydrolase, EC 3.2.1.86
   Arbutin 6-phosphate + H2O → D-Glucose 6-phosphate + Hydroquinone  (cytosol)
   Genes: UOE_RS14660 or UOE_RS18170 or UOE_RS08385 or UOE_RS14050 or UOE_RS13145 or UOE_RS08290 or UOE_RS08295

15. Arbutin 6-phosphate glucohydrolase, EC 3.2.1.86
   Arbutin 6-phosphate + H2O → beta-D-glucose 6-phosphate + Hydroquinone  (cytosol)
   Genes: UOE_RS14050 or UOE_RS08385 or UOE_RS18170 or UOE_RS14660 or UOE_RS08295 or UOE_RS08290 or UOE_RS13145

16. Acetyl Coenzyme A Synthetase, EC 6.2.1.1
   Acetate + ATP + CoA → Acetyl-CoA + AMP + Diphosphate  (cytosol)

17. pyruvate dehydrogenase (dihydrolipoamide) reversible, EC 2.3.1.12
   S-Acetyldihydrolipoamide + CoA ⇌ Acetyl-CoA + dihydrolipoamide  (cytosol)
   Genes: UOE_RS13775

18. pyruvate dehydrogenase (dihydrolipoamide dehydrogenase), EC 1.8.1.4
   dihydrolipoamide + NAD+ → H+ + lipoamide + NADH  (cytosol)
   Genes: UOE_RS14915 or UOE_RS13780 or UOE_RS04515

19. alcohol dehydrogenase (ethanol), EC 1.1.1.1, 1.1.1.71
   Ethanol + NAD+ ⇌ Acetaldehyde + H+ + NADH  (cytosol)
   Genes: UOE_RS11040 or UOE_RS14795

20. 6-phospho-beta-glucosidase, EC 3.2.1.86
   6-Phospho-beta-D-glucosyl-(1,4)-D-glucose + H2O → D-Glucose 6-phosphate + D-glucose  (cytosol)
   Genes: UOE_RS08385 or UOE_RS18170 or UOE_RS14660 or UOE_RS14050 or UOE_RS08290 or UOE_RS13145 or UOE_RS08295

21. aldose 1-epimerase (glucose), reversible, EC 5.1.3.3
   beta D-glucose ⇌ D-glucose  (cytosol)
   Genes: UOE_RS12210 or UOE_RS11315

22. Hexokinase (D-Glucose:ATP), EC 2.7.1.1, 2.7.1.2
   ATP + D-glucose → ADP + D-Glucose 6-phosphate + H+  (cytosol)
   Genes: UOE_RS19070

23. Enolase, EC 4.2.1.11
   D-Glycerate 2-phosphate ⇌ H2O + Phosphoenolpyruvate  (cytosol)
   Genes: 1158678.3.1840_3.peg

24. Pyruvate Kinase, EC 2.7.1.40
   ADP + H+ + Phosphoenolpyruvate → ATP + Pyruvate  (cytosol)
   Genes: 1158678.3.1001_36.peg

25. L-Lactate Dehydrogenase, EC 1.1.1.27
   L-lactate + NAD+ ⇌ H+ + NADH + Pyruvate  (cytosol)
   Genes: UOE_RS09715 or UOE_RS08105

26. Pyruvate,phosphate dikinase., EC 2.7.9.1
   ATP + phosphate + Pyruvate → AMP + H+ + Phosphoenolpyruvate + Diphosphate  (cytosol)
   Genes: UOE_RS11680

27. fructose-1-phosphate kinase, EC 2.7.1.56
   ATP + D-Fructose 1-phosphate → ADP + D-Fructose 1,6-bisphosphate + H+  (cytosol)
   Genes: (UOE_RS09995 or UOE_RS10115) and (UOE_RS09085 or UOE_RS15615 or UOE_RS09995)

28. ATPD-glucose 6-phosphotransferase, EC 2.7.1.1
   ATP + beta D-glucose → ADP + beta-D-glucose 6-phosphate + H+  (cytosol)
   Genes: UOE_RS19070

29. Phosphofructokinase, EC 2.7.1.11
   ATP + D-Tagatose 6-phosphate → ADP + H+ + D-Tagatose 1,6-biphosphate  (cytosol)
   Genes: ((UOE_RS09995 or UOE_RS10115) and (UOE_RS09085 or UOE_RS15615 or UOE_RS09995)) or UOE_RS11780

30. Phosphoglycerate Mutase, EC 5.4.2.1, 5.4.2.11, 5.4.2.12
   D-Glycerate 2-phosphate ⇌ 3-Phospho-D-glycerate  (cytosol)
   Genes: 1158678.3.212_33.peg or 1158678.3.526_33.peg

Genes: UOE_RS08290, UOE_RS13145, UOE_RS08295, UOE_RS14660, UOE_RS18170, UOE_RS08385, UOE_RS14050, UOE_RS11040, UOE_RS14795, 1158678.3.1840_3.peg, 1158678.3.1189_5.peg, 1158678.3.1457_9.peg, UOE_RS09995, UOE_RS10115, UOE_RS09085, UOE_RS15615, UOE_RS14075, UOE_RS12210, UOE_RS11315, 1158678.3.1483_11.peg, UOE_RS19070, UOE_RS09715, UOE_RS08105, UOE_RS13775, UOE_RS14915, UOE_RS13780, UOE_RS04515, 1158678.3.1000_22.peg, UOE_RS11780, 1158678.3.1441_27.peg, 1158678.3.1842_30.peg, 1158678.3.212_33.peg, 1158678.3.526_33.peg, UOE_RS11320, UOE_RS05855, UOE_RS11680, 1158678.3.1001_36.peg, 1158678.3.1841_45.peg